521393.3 (emmamglass/ProbioticsAndWomensHealth): Glycerolipid metabolism
Organism: Actinomyces timonensis DSM 23838
7 reactions and 13 genes.
The model file names no subsystems; reactions are grouped by the subsystem or pathway that their identifiers have in BiGG, VMH, KEGG or MetaCyc, so a group may be only a fragment of its pathway.
Identifiers like ppul:RO07_15160 are KEGG genes, often of other species, which seem to stand in for this genome's matching genes.

reaction | equation | compartment | EC | gene rule | PMID
Monoacylglycerol Acylhydrolase | Glyceride + H2O <-> Carboxylic acid + Glycerol + H+ | cytosol | 3.1.1.23, 3.1.1.79 | ppul:RO07_15160 or mrm:A7982_13246 | -
ATP:glycerol 3-phosphotransferase | ATP + Glycerol <-> ADP + H+ + Glycerol-3-phosphate | cytosol | 2.7.1.30 | actp:B6G06_01670 | -
Sn-Glycerol-3-Phosphate Phosphohydrolase | Glycerol-3-phosphate + H2O -> Glycerol + Phosphate | cytosol | 3.1.3.21 | jte:ASJ30_01335 or actc:CHIBA101_1476 or mcu:HMPREF0573_11895 | -
Digalactosyl-diacylglycerol galactohydrolase | 2,3-Di-O-acyl-1-O-(6-O-alpha-D-galactosyl-beta-D-galactosyl)-D- glycerol + H2O <-> MGDG + alpha-D-Galactose | cytosol | 3.2.1.22 | actp:B6G06_03075 | -
ATP:1,2-diacylglycerol 3-phosphotransferase | 1,2-Diacyl-sn-glycerol + ATP <-> 1,2-diacyl-sn-glycerol 3-phosphate + ADP + H+ | cytosol | 2.7.1.107 | actp:B6G06_09395 or apr:Apre_0330 or actp:B6G06_00240 | -
UDPglucose:1,2-diacylglycerol 3-D-glucosyltransferase | UDP-glucose + 1,2-Diacyl-sn-glycerol <-> Glcbeta1->3acyl2Gro + UDP | cytosol | 2.4.1.157, 2.4.1.336 | stri:C7M71_001420 or actc:CHIBA101_1002 | -
ATP:glycerone phosphotransferase | ATP + Glycerone <-> ADP + H+ + Glycerone-phosphate | cytosol | 2.7.1.29 | pak:HMPREF0675_3688 | -